# Cardiolipin Biosynthesis CL(14:0/14:0/18:0/20:4(8Z,11Z,14Z,17Z)) (SMP0082726, PW083744)

Organism: Caenorhabditis elegans
Category: Metabolic

## Description
Cardiolipin (CL) is an important component of the inner mitochondrial membrane where it constitutes about 20% of the total lipid composition. It is essential for the optimal function of numerous enzymes that are involved in mitochondrial energy metabolism (Wikipedia). Cardiolipin biosynthesis occurs mainly in the mitochondria, but there also exists an alternative synthesis route for CDP-diacylglycerol that takes place in the endoplasmic reticulum. This second route may supplement this pathway. All membrane-localized enzymes are coloured dark green in the image. First, dihydroxyacetone phosphate (or glycerone phosphate) from glycolysis is used by the cytosolic enzyme glycerol-3-phosphate dehydrogenase [NAD(+)] to synthesize sn-glycerol 3-phosphate. Second, the mitochondrial outer membrane enzyme glycerol-3-phosphate acyltransferase esterifies an acyl-group to the sn-1 position of sn-glycerol 3-phosphate to form 1-acyl-sn-glycerol 3-phosphate (lysophosphatidic acid or LPA). Third, the enzyme 1-acyl-sn-glycerol-3-phosphate acyltransferase converts LPA into phosphatidic acid (PA or 1,2-diacyl-sn-glycerol 3-phosphate) by esterifying an acyl-group to the sn-2 position of the glycerol backbone. PA is then transferred to the inner mitochondrial membrane to continue cardiolipin synthesis. Fourth, magnesium-dependent phosphatidate cytidylyltransferase catalyzes the conversion of PA into CDP-diacylglycerol. Fifth, CDP-diacylglycerol--glycerol-3-phosphate 3-phosphatidyltransferase synthesizes phosphatidylglycerophosphate (PGP). Sixth, phosphatidylglycerophosphatase and protein-tyrosine phosphatase dephosphorylates PGP to form phosphatidylglycerol (PG). Last, cardiolipin synthase catalyzes the synthesis of cardiolipin by transferring a phosphatidyl group from a second CDP-diacylglycerol to PG.

## Reactions and transport
1. NADH + Dihydroxyacetone phosphate + Hydrogen Ion => NAD + Glycerol 3-phosphate; catalyst: Glycerol-3-phosphate dehydrogenase [NAD(+)], cytoplasmic (gpdh-2)
2. Tetradecanoyl-CoA + Glycerol 3-phosphate => Coenzyme A + LPA(14:0/0:0); catalyst: Probable glycerol-3-phosphate acyltransferase, mitochondrial (acl-6)
3. LPA(14:0/0:0) + Tetradecanoyl-CoA => Coenzyme A + PA(14:0/14:0); catalyst: Putative 1-acyl-sn-glycerol-3-phosphate acyltransferase acl-1 (acl-1)
4. Transport: PA(14:0/14:0) [Mitochondrial Outer Membrane] => PA(14:0/14:0) [Mitochondrial Inner Membrane]
5. PA(14:0/14:0) + Cytidine triphosphate => CDP-DG(14:0/14:0) + Pyrophosphate; catalyst: Phosphatidate cytidylyltransferase (cdgs-1); EC 2.7.7.41
6. CDP-DG(14:0/14:0) + Glycerol 3-phosphate => Cytidine monophosphate + PGP(14:0/14:0); catalyst: CDP-diacylglycerol--glycerol-3-phosphate 3-phosphatidyltransferase (pgs-1); EC 2.7.8.5
7. Water + PGP(14:0/14:0) => PG(14:0/14:0) + Phosphate; catalyst: Uncharacterized protein (F13D11.3)
8. CDP-DG(18:0/20:4(8Z,11Z,14Z,17Z)) + PG(14:0/14:0) => Cytidine monophosphate + CL(14:0/14:0/18:0/20:4(8Z,11Z,14Z,17Z)); catalyst: Probable cardiolipin synthase (CMP-forming) (crls-1)

## Linked pathways
Glycolysis via Dihydroxyacetone phosphate

## Proteins
Probable glycerol-3-phosphate dehydrogenase 2 (gpdh-2, P34517); Probable cardiolipin synthase (CMP-forming) (crls-1, O01916); Uncharacterized protein (F13D11.3, Q19388); CDP-diacylglycerol--glycerol-3-phosphate 3-phosphatidyltransferase (pgs-1, Q9BL79); Phosphatidate cytidylyltransferase (cdgs-1, P53439); Putative 1-acyl-sn-glycerol-3-phosphate acyltransferase acl-1 (acl-1, Q93841); Probable glycerol-3-phosphate acyltransferase, mitochondrial (acl-6, Q22949)

## Metabolites
CDP-DG(14:0/14:0); CDP-DG(18:0/20:4(8Z,11Z,14Z,17Z)); CL(14:0/14:0/18:0/20:4(8Z,11Z,14Z,17Z)); Coenzyme A; Cytidine monophosphate; Cytidine triphosphate; Dihydroxyacetone phosphate; Glycerol 3-phosphate; Hydrogen Ion; LPA(14:0/0:0); NAD; NADH; PA(14:0/14:0); PG(14:0/14:0); PGP(14:0/14:0); Phosphate; Pyrophosphate; Tetradecanoyl-CoA; Water